Model Exported from COBRA Toolbox (emilpaulitz/PCM): cytokinin biosynthesis
Organism: an organism or community that the file does not name
8 reactions and 1 gene.

- Adenosine 5-monophosphate + 2 H+, proton + Dimethylallyl_diphosphate → Diphosphate, Pyrophosphate + N6-Prenyladenosine 5'-phosphate in the chloroplast. 2-isopentenyl-diphosphate:AMP delta2-isopentenyltransferase (EC 2.5.1.27), no gene assigned.
- O2, oxygen + H+, proton + [Reduced NADPH---hemoprotein reductase] + N6-Prenyladenosine 5'-phosphate → H2O, water + [Oxidized NADPH---hemoprotein reductase] + trans-Zeatin riboside monophosphate in the chloroplast. isopentenyladenosine-5'-monophosphate,NADPH---hemoprotein reductase:oxygen oxidoreductase (trans-zeatin-riboside-monophosphate-forming) (EC 1.14.13.-), no gene assigned.
- H2O, water + [Oxidized NADPH---hemoprotein reductase] + trans-Zeatin riboside monophosphate → O2, oxygen + H+, proton + [Reduced NADPH---hemoprotein reductase] + N6-Prenyladenosine 5'-phosphate in the chloroplast. isopentenyladenosine-5'-monophosphate,NADPH---hemoprotein reductase:oxygen oxidoreductase (trans-zeatin-riboside-monophosphate-forming) (reversible) (EC 1.14.13.-), no gene assigned.
- Adenosine 5-triphosphate + 4 H+, proton + Dimethylallyl_diphosphate → Diphosphate, Pyrophosphate + N6-Prenyladenosine 5'-triphosphate in the chloroplast. dimethylallyl-diphosphate:ATP dimethylallyltransferase (EC 2.5.1.112), encoded by ATTsu_0_1G33140.
- Adenosine 5-diphosphate + 3 H+, proton + Dimethylallyl_diphosphate → Diphosphate, Pyrophosphate + N6-Prenyladenosine 5'-diphosphate in the chloroplast. dimethylallyl-diphosphate:ADP dimethylallyltransferase (EC 2.5.1.112), encoded by ATTsu_0_1G33140.
- Orthophosphate + 2 H+, proton + trans-Zeatin riboside → H2O, water + trans-Zeatin riboside monophosphate in the chloroplast. trans-Zeatin riboside monophosphate dephosphorylation (reversible), no gene assigned.
- H2O, water + trans-Zeatin riboside monophosphate → Orthophosphate + 2 H+, proton + trans-Zeatin riboside in the chloroplast. trans-Zeatin riboside monophosphate dephosphorylation, no gene assigned.
- trans-Zeatin riboside [chloroplast] → trans-Zeatin riboside [cytosol]. trans-zeatin riboside transporter, precursor for zeatin/cytokininin production, no gene assigned.